Pathway: Ubiquinone and other terpenoid-quinone biosynthesis - Yersinia pseudotuberculosis ATCC 6904
KEGG pathway ypq00130
Organism: Yersinia pseudotuberculosis ATCC 6904 (Prokaryotes > Bacteria > Enterobacteria > Yersinia)
Derived from the reference map by orthology, which does not show that the pathway is active here.
Class: Metabolism > Metabolism of cofactors and vitamins

[Menaquinone biosynthesis, chorismate (+ polyprenyl-PP) => menaquinol (module M00116, complete in this genome)]
Step 1: Chorismate <=> Isochorismate (R01717, EC 5.4.4.2). Catalysed by menaquinone-specific isochorismate synthase: menF (DJ40_3982).
Step 2: Isochorismate => 2-Succinyl-5-enolpyruvyl-6-hydroxy-3-cyclohexene-1-carboxylate. Isochorismate + 2-Oxoglutarate <=> 2-Succinyl-5-enolpyruvyl-6-hydroxy-3-cyclohexene-1-carboxylate + CO2 (R08165, EC 2.2.1.9). Catalysed by 2-succinyl-5-enolpyruvyl-6-hydroxy-3-cyclohexene-1-carboxylate synthase: menD (DJ40_3983).
Step 3: 2-Succinyl-5-enolpyruvyl-6-hydroxy-3-cyclohexene-1-carboxylate => (1R,6R)-6-Hydroxy-2-succinylcyclohexa-2,4-diene-1-carboxylate. 2-Succinyl-5-enolpyruvyl-6-hydroxy-3-cyclohexene-1-carboxylate <=> (1R,6R)-6-Hydroxy-2-succinylcyclohexa-2,4-diene-1-carboxylate + Pyruvate (R08166, EC 4.2.99.20). Catalysed by 2-succinyl-6-hydroxy-2,4-cyclohexadiene-1-carboxylate synthase: menH (DJ40_3984).
Step 4: (1R,6R)-6-Hydroxy-2-succinylcyclohexa-2,4-diene-1-carboxylate => 2-Succinylbenzoate. 2-Succinylbenzoate + H2O <=> (1R,6R)-6-Hydroxy-2-succinylcyclohexa-2,4-diene-1-carboxylate (R04031, EC 4.2.1.113). Catalysed by o-succinylbenzoate synthase: menC (DJ40_3986).
Step 5: 2-Succinylbenzoate => 2-Succinylbenzoyl-CoA. ATP + 2-Succinylbenzoate + CoA <=> AMP + Diphosphate + 2-Succinylbenzoyl-CoA (R04030, EC 6.2.1.26). Catalysed by o-succinylbenzoate---CoA ligase: menE (DJ40_3987).
Step 6: 2-Succinylbenzoyl-CoA <=> 1,4-Dihydroxy-2-naphthoyl-CoA. 2-Succinylbenzoyl-CoA <=> 1,4-Dihydroxy-2-naphthoyl-CoA + H2O (R07263, EC 4.1.3.36). Catalysed by naphthoate synthase: menB (DJ40_3985).
Step 7: 1,4-Dihydroxy-2-naphthoyl-CoA => 1,4-Dihydroxy-2-naphthoate. 1,4-Dihydroxy-2-naphthoyl-CoA + H2O <=> 1,4-Dihydroxy-2-naphthoate + CoA (R07262, EC 3.1.2.28). Catalysed by 1,4-dihydroxy-2-naphthoyl-CoA hydrolase: ydiI (DJ40_4270).
Step 8: 1,4-Dihydroxy-2-naphthoate + all-trans-Polyprenyl diphosphate => Demethylmenaquinol. all-trans-Polyprenyl diphosphate + 1,4-Dihydroxy-2-naphthoate <=> Demethylmenaquinol + Diphosphate + CO2 (R10757, EC 2.5.1.74). Catalysed by 1,4-dihydroxy-2-naphthoate polyprenyltransferase: menA (DJ40_2329).
Step 9: Demethylmenaquinol => Menaquinol. Demethylmenaquinol + S-Adenosyl-L-methionine <=> Menaquinol + S-Adenosyl-L-homocysteine (R09736, EC 2.1.1.163). Catalysed by demethylmenaquinone methyltransferase / 2-methoxy-6-polyprenyl-1,4-benzoquinol methylase: ubiE (DJ40_2166).

[Ubiquinone biosynthesis, prokaryotes, chorismate (+ polyprenyl-PP) => ubiquinol (module M00117, complete in this genome)]
Step 1: Chorismate <=> 4-Hydroxybenzoate. 4-Hydroxybenzoate + Pyruvate <=> Chorismate (R01302, EC 4.1.3.40). Catalysed by chorismate lyase: ubiC (DJ40_2043).
Step 2: 4-Hydroxybenzoate + all-trans-Polyprenyl diphosphate => 4-Hydroxy-3-polyprenylbenzoate. all-trans-Polyprenyl diphosphate + 4-Hydroxybenzoate <=> 4-Hydroxy-3-polyprenylbenzoate + Diphosphate (R05000, EC 2.5.1.39). Catalysed by 4-hydroxybenzoate polyprenyltransferase: ubiA (DJ40_2042).
Step 3: 4-Hydroxy-3-polyprenylbenzoate => 2-Polyprenylphenol. 2-Polyprenylphenol + CO2 <=> 4-Hydroxy-3-polyprenylbenzoate (R04985, EC 4.1.1.98). Catalysed by 4-hydroxy-3-polyprenylbenzoate decarboxylase: ubiD (DJ40_2157); flavin prenyltransferase: DJ40_3933.
Step 4: 2-Polyprenylphenol => 2-Polyprenyl-6-hydroxyphenol. 2-Polyprenylphenol + NADPH + H+ + Oxygen <=> 2-Polyprenyl-6-hydroxyphenol + NADP+ + H2O (R08768, EC 1.14.13.240). Catalysed by 2-polyprenylphenol 6-hydroxylase: DJ40_3328.
Step 5: 2-Polyprenyl-6-hydroxyphenol => 2-Polyprenyl-6-methoxyphenol. 2-Polyprenyl-6-hydroxyphenol + S-Adenosyl-L-methionine <=> 2-Polyprenyl-6-methoxyphenol + S-Adenosyl-L-homocysteine (R08769, EC 2.1.1.222). Catalysed by 2-polyprenyl-6-hydroxyphenyl methylase / 3-demethylubiquinone-9 3-methyltransferase: ubiG (DJ40_984).
Step 6: 2-Polyprenyl-6-methoxyphenol => 2-Methoxy-6-all-trans-polyprenyl-1,4-benzoquinol. 2-Polyprenyl-6-methoxyphenol + Oxygen <=> 2-Methoxy-6-all-trans-polyprenyl-1,4-benzoquinol + H2O (R12658, EC 1.14.13.-). Catalysed by 2-octaprenyl-6-methoxyphenol hydroxylase: ubiH (DJ40_3327).
Step 7: 2-Methoxy-6-all-trans-polyprenyl-1,4-benzoquinol => 5-Methoxy-2-methyl-3-(all-trans-polyprenyl)benzene-1,4-diol. S-Adenosyl-L-methionine + 2-Methoxy-6-all-trans-polyprenyl-1,4-benzoquinol <=> S-Adenosyl-L-homocysteine + 5-Methoxy-2-methyl-3-(all-trans-polyprenyl)benzene-1,4-diol (R09737, EC 2.1.1.201). Catalysed by demethylmenaquinone methyltransferase / 2-methoxy-6-polyprenyl-1,4-benzoquinol methylase: ubiE.
Step 8: 5-Methoxy-2-methyl-3-(all-trans-polyprenyl)benzene-1,4-diol => 3-Demethylubiquinol. 5-Methoxy-2-methyl-3-(all-trans-polyprenyl)benzene-1,4-diol + Reduced acceptor + Oxygen <=> 3-Demethylubiquinol + Acceptor + H2O (R12067, EC 1.14.99.60). Catalysed by 3-demethoxyubiquinol 3-hydroxylase: ubiF (DJ40_1159).
Step 9: 3-Demethylubiquinol => Ubiquinol. S-Adenosyl-L-methionine + 3-Demethylubiquinol <=> S-Adenosyl-L-homocysteine + Ubiquinol (R12657, EC 2.1.1.64). Catalysed by 2-polyprenyl-6-hydroxyphenyl methylase / 3-demethylubiquinone-9 3-methyltransferase: ubiG.

[Further reactions]
  Phylloquinone => Phylloquinol. Phylloquinone + NADH + H+ <=> Phylloquinol + NAD+ (R03816, EC 1.6.5.2). Catalysed by NAD(P)H dehydrogenase (quinone): wrbA (DJ40_492); NAD(P)H dehydrogenase (quinone): DJ40_4142.
  Links 2-Polyprenyl-3-methyl-6-methoxy-1,4-benzoquinone and 2-Polyprenyl-3-methyl-5-hydroxy-6-methoxy-1,4-benzoquinone. 2-Polyprenyl-3-methyl-6-methoxy-1,4-benzoquinone + Reduced acceptor + Oxygen <=> 2-Polyprenyl-3-methyl-5-hydroxy-6-methoxy-1,4-benzoquinone + Acceptor + H2O (R08775, EC 1.14.13.-). Catalysed by 3-demethoxyubiquinol 3-hydroxylase: ubiF.
  Menaquinone => Menaquinol. Menaquinone + H+ + NADH <=> Menaquinol + NAD+ (R02964, EC 1.6.5.2). Catalysed by NAD(P)H dehydrogenase (quinone): wrbA; NAD(P)H dehydrogenase (quinone): DJ40_4142.
  2-Polyprenyl-6-methoxyphenol + Oxygen <=> 2-Polyprenyl-6-methoxy-1,4-benzoquinone + H2O (R08773, EC 1.14.13.-). Catalysed by 2-octaprenyl-6-methoxyphenol hydroxylase: ubiH.
  2-Polyprenyl-6-methoxy-1,4-benzoquinone + S-Adenosyl-L-methionine <=> 2-Polyprenyl-3-methyl-6-methoxy-1,4-benzoquinone + S-Adenosyl-L-homocysteine (R08774). Catalysed by demethylmenaquinone methyltransferase / 2-methoxy-6-polyprenyl-1,4-benzoquinol methylase: ubiE.

[Modules complete in this genome]
  Menaquinone biosynthesis, chorismate (+ polyprenyl-PP) => menaquinol (M00116)
  Ubiquinone biosynthesis, prokaryotes, chorismate (+ polyprenyl-PP) => ubiquinol (M00117)
  Ubiquinone biosynthesis, O2-independent, prokaryotes, chorismate (+ polyprenyl-PP) => ubiquinol (M00989)
